One subsystem of 106588.0 (lanl/friendlyNets), a genome-scale metabolic model of Pseudoflavonifractor capillosus: 11 reactions and 11 genes.
The model file names no subsystems; reactions are grouped by the subsystem or pathway that their identifiers have in BiGG, VMH, KEGG or MetaCyc, so a group may be only a fragment of its pathway.

reaction | equation | compartment | EC | gene rule | PMID
5-Amino-2-oxopentanoate:2-oxoglutarate aminotransferase | 2-Oxoglutarate + L-histidinol-phosphate ⇌ imidazole acetol-phosphate + L-Glutamate | cytosol | 2.6.1.9 | MBM6680626.1 | -
1-(5-phospho-D-ribosyl)-ATP:diphosphate phospho-alpha-D-ribosyl-transferase | ATP + PRPP → Phosphoribosyl-ATP + PPi + H+ | cytosol | 2.4.2.17 | MBM6680623.1 | -
Phosphoribosyl-ATP pyrophosphohydrolase | H2O + Phosphoribosyl-ATP → PPi + 2 H+ + Phosphoribosyl-AMP | cytosol | 3.6.1.31 | MBM6680617.1 or MBM6680618.1 | -
1-(5-phospho-D-ribosyl)-AMP 1,6-hydrolase | Phosphoribosyl-AMP + H2O ⇌ phosphoribosylformiminoaicar-phosphate | cytosol | 3.5.4.19 | MBM6680617.1 or MBM6680618.1 | -
N-(5'-Phospho-D-ribosylformimino)-5-amino-1- (5''-phospho-D-ribosyl)-4-imidazolecarboxamide ketol-isomerase | H+ + phosphoribosylformiminoaicar-phosphate ⇌ phosphoribulosylformimino-AICAR-phosphate | cytosol | 5.3.1.16 | MBM6680620.1 | -
Imidazole-glycerol-3-phosphate synthase | L-Glutamine + phosphoribulosylformimino-AICAR-phosphate → D-erythro-imidazol-glycerol-phosphate + AICAR + L-Glutamate + 2 H+ | cytosol | 2.4.2.-, 4.1.3.-, 4.3.2.10 | MBM6680619.1 or MBM6680621.1 | -
D-erythro-1-(Imidazol-4-yl)glycerol 3-phosphate hydro-lyase | D-erythro-imidazol-glycerol-phosphate → H2O + imidazole acetol-phosphate | cytosol | 4.2.1.19 | MBM6680625.1 | -
L-Histidinol-phosphate phosphohydrolase | H2O + L-histidinol-phosphate → L-Histidinol + Phosphate | cytosol | 3.1.3.15 | MBM6680291.1 | -
L-Histidinol:NAD+ oxidoreductase | NAD + L-Histidinol ⇌ L-Histidinal + NADH + H+ | cytosol | 1.1.1.23 | MBM6680622.1 | -
L-Histidinal:NAD+ oxidoreductase | H2O + NAD + L-Histidinal → L-Histidine + NADH + 2 H+ | cytosol | 1.1.1.23 | MBM6680622.1 | -
Imidazole acetaldehyde:NAD+ oxidoreductase | Imidazole acetaldehyde + H2O + NAD → 4-Imidazoleacetate + NADH + 2 H+ | cytosol | 1.2.1.3 | MBM6681945.1 | -

Subsystem: Histidine metabolism